# Cardiolipin Biosynthesis CL(10:0/14:0/18:1(9Z)/26:1(9Z)) (SMP0003383, PW004181)

Organism: Saccharomyces cerevisiae
Category: Metabolite Pathway / Metabolic

## Description
The biosynthesis of cardiolipin (CL) begins in the endoplasmic reticulum. Glycerone phosphate interacts with an NADPH resulting in the release of NADP and glycerol 3-phosphate. Glycerol 3-phosphate reacts with glycerol-3-phosphate O-acyltransferase resulting in the release of 1-acyl-sn-glycerol 3-phosphate (lysophosphatidic acid or LysoPA). The resulting compound reacts with an acyl-CoA via lysophosphatidate acyltransferase, resulting in the release of a phosphatidic acid (PA or 1,2-diacyl-sn-glycerol 3-phosphate). Phosphatidic acid is transported to the mitochondrial outer membrane. Once in, it gets transported into the mitochondrial inner membrane. The phosphatidic acid reacts with cytidine triphosphate through a phosphatidate cytidyltransferase resulting in the release of a CDP-diacylglycerol (CDP-DG). The resulting compound reacts with a glycerol 3-phosphate through a CDP-diacylglycerol-glycerol-3-phosphate 3-phosphatidyltransferase resulting in the release of cytidine monophosphate and phosphatidylglycerophosphate (PGP). PGP reacts with phosphatidylglycerophosphatase GEP4 resulting in the release of phosphatidylglycerol (PG). PG reacts with a CDP-DG through a cardiolipin synthase resulting in the release of CL and cytidine monophosphate. Cardiolipin remodelling begins with the removal of an acyl chain to form 1-monolysocardiolipin (1-MLCL) via the lipase Cld1p. This is followed by the enzyme Taz1p transferring an acyl chain from a phospholipid (e.g. phosphatidylcholine) to reform cardiolipin.

## Proteins
Glycerol-3-phosphate O-acyltransferase 2 (GPT2, P36148); Glycerol-3-phosphate O-acyltransferase 1 (SCT1, P32784); acyl-CoA:lyso-phospholipid acyltransferase (ALE1, Q08548); Probable 1-acyl-sn-glycerol-3-phosphate acyltransferase (SLC1, P33333); Lipase 4 (TGL4, P36165); Lysophosphatidic acid:oleoyl-CoA acyltransferase 1 (LOA1, Q06508); Lipase 5 (TGL5, Q12043); CDP-diacylglycerol--glycerol-3-phosphate 3-phosphatidyltransferase (PGS1, P25578); Phosphatidate cytidylyltransferase, mitochondrial (TAM41, P53230); Phosphatidylglycerophosphatase GEP4, mitochondrial (GEP4, P38812); Protein UPS1, mitochondrial (UPS1, Q05776); Mitochondrial distribution and morphology protein 34 (MDM34, P53083); Phosphatidate cytidylyltransferase (CDS1, P38221); Mitochondrial distribution and morphology protein 35 (MDM35, O60200); Maintenance of mitochondrial morphology protein 1 (MMM1, P41800); Mitochondrial distribution and morphology protein 10 (MDM10, P18409); Mitochondrial distribution and morphology protein 12 (MDM12, Q92328); Cardiolipin synthase (CMP-forming) (CRD1, Q07560); lipase Cldp1 (CENPK1137D_3078, N1P9W4); transacylase Taz1p (CENPK1137D_1833, N1NWI7)

## Metabolites
(2E)-Hexadecenoyl-CoA; 1-MLCL(0:0/10:0/14:0/18:1(9Z)); 1-palmitoylglycerol 3-phosphate; 2-MLCL(10:0/14:0/18:1(9Z)/0:0); CDP-DG(10:0/14:0); CDP-DG(18:1(9Z)/26:1(9Z)); CL(10:0/14:0/18:1(9Z)/26:1(9Z)); Coenzyme A; Cytidine monophosphate; Cytidine triphosphate; Glycerol 3-phosphate; Glycerone phosphate; Hydrogen Ion; NADP; NADPH; PA(10:0/14:0); PG(16:0/16:0); PGP(16:0/16:0); Palmityl-CoA; Phosphate; Pyrophosphate; Water

## Reactions and transport
1. Hydrogen Ion + Glycerone phosphate + NADPH => NADP + Glycerol 3-phosphate
2. (2E)-Hexadecenoyl-CoA + Glycerol 3-phosphate => Coenzyme A + 1-palmitoylglycerol 3-phosphate; catalyst: Glycerol-3-phosphate O-acyltransferase (GPT2, SCT1)
3. Palmityl-CoA + 1-palmitoylglycerol 3-phosphate => Coenzyme A + PA(10:0/14:0); catalyst: oleoyl-CoA: lysophosphatidate acyltransferase (LOA1, ALE1, TGL4, SLC1, TGL5)
4. Transport: PA(10:0/14:0) [Mitochondrial Outer Membrane] => PA(10:0/14:0) [Inner Membrane]; transporter: Ups1/Mdm35p heterodimer (UPS1, MDM35)
5. Transport: PA(10:0/14:0) [Endoplasmic Reticulum] => PA(10:0/14:0) [Mitochondrial Outer Membrane]; transporter: ERMES COMPLEX (MMM1, MDM12, MDM10, MDM34)
6. PA(10:0/14:0) + Cytidine triphosphate + Hydrogen Ion => CDP-DG(10:0/14:0) + Pyrophosphate; catalyst: Phosphatidate cytidylyltransferase (CDS1, TAM41); EC 2.7.7.41
7. CDP-DG(10:0/14:0) + Glycerol 3-phosphate => Cytidine monophosphate + PGP(16:0/16:0) + Hydrogen Ion; catalyst: CDP-diacylglycerol--glycerol-3-phosphate 3-phosphatidyltransferase (PGS1); EC 2.7.8.5
8. Water + PGP(16:0/16:0) => PG(16:0/16:0) + Phosphate; catalyst: Phosphatidylglycerophosphatase GEP4, mitochondrial (GEP4); EC 3.1.3.27
9. CDP-DG(18:1(9Z)/26:1(9Z)) + PG(16:0/16:0) => Cytidine monophosphate + CL(10:0/14:0/18:1(9Z)/26:1(9Z)) + Hydrogen Ion; catalyst: Cardiolipin synthase (CMP-forming) (CRD1); EC 2.7.8.41
10. CL(10:0/14:0/18:1(9Z)/26:1(9Z)) => CL(10:0/14:0/18:1(9Z)/26:1(9Z)) (the change is not specified)
11. CL(10:0/14:0/18:1(9Z)/26:1(9Z)) => 1-MLCL(0:0/10:0/14:0/18:1(9Z)); catalyst: lipase Cldp1 (CENPK1137D_3078)
12. 1-MLCL(0:0/10:0/14:0/18:1(9Z)) => 2-MLCL(10:0/14:0/18:1(9Z)/0:0)
13. 2-MLCL(10:0/14:0/18:1(9Z)/0:0) => 2-MLCL(10:0/14:0/18:1(9Z)/0:0) (the change is not specified)
14. 2-MLCL(10:0/14:0/18:1(9Z)/0:0) => CL(10:0/14:0/18:1(9Z)/26:1(9Z)); catalyst: transacylase Taz1p (CENPK1137D_1833)

## References
PMID 8196651, PMID 7961476, PMID 15210723, PMID 7476212, PMID 8789261, PMID 9169874, PMID 11544256, PMID 8196765, PMID 24374639, PMID 7608137, PMID 1332308, PMID 8972579, PMID 8203164